Glycine, serine and threonine metabolism in Neisseria lactamica 020-06
Subsystem of KBase model GCF_000196295.1, a genome-scale metabolic model of Neisseria lactamica 020-06. It holds 17 reactions and 18 genes.
The model file names no subsystems; reactions are grouped by the subsystem or pathway that their identifiers have in BiGG, VMH, KEGG or MetaCyc, so a group may be only a fragment of its pathway.

1. ATP:L-aspartate 4-phosphotransferase (rxn00337_c0), EC 2.7.2.4
   ATP + L-Aspartate ⇌ ADP + 4-Phospho-L-aspartate  (cytosol)
   Genes: NLA_RS04155

2. L-Aspartate-4-semialdehyde:NADP+ oxidoreductase (phosphorylating) (rxn01643_c0), EC 1.2.1.11
   NADPH + H+ + 4-Phospho-L-aspartate → NADP + Phosphate + L-Aspartate4-semialdehyde  (cytosol)
   Genes: NLA_RS01270

3. L-Homoserine:NAD+ oxidoreductase (rxn01301_c0), EC 1.1.1.3
   NAD + L-Homoserine ⇌ NADH + H+ + L-Aspartate4-semialdehyde  (cytosol)
   Genes: NLA_RS05370

4. L-Homoserine:NADP+ oxidoreductase (rxn01302_c0), EC 1.1.1.3
   NADP + L-Homoserine ⇌ NADPH + H+ + L-Aspartate4-semialdehyde  (cytosol)
   Genes: NLA_RS05370

5. glycine:oxygen oxidoreductase (deaminating) (rxn00269_c0), EC 1.4.3.19, 1.4.3.2, 1.4.3.3
   H2O + O2 + Glycine → NH3 + H2O2 + Glyoxalate  (cytosol)
   Genes: NLA_RS01345

6. ATP:L-homoserine O-phosphotransferase (rxn01300_c0), EC 2.7.1.39
   ATP + L-Homoserine ⇌ ADP + H+ + O-Phospho-L-homoserine  (cytosol)
   Genes: NLA_RS01835

7. O-phospho-L-homoserine phosphate-lyase (adding water;L-threonine-forming) (rxn01069_c0), EC 4.2.3.1, 4.2.99.2
   H2O + O-Phospho-L-homoserine → Phosphate + L-Threonine  (cytosol)
   Genes: NLA_RS05570

8. L-threonine ammonia-lyase (2-oxobutanoate-forming) (rxn00737_c0), EC 4.3.1.19
   L-Threonine → NH3 + 2-Oxobutyrate  (cytosol)
   Genes: NLA_RS07110

9. O-phospho-L-serine phosphohydrolase (rxn00420_c0), EC 3.1.3.3
   H2O + phosphoserine → Phosphate + L-Serine  (cytosol)
   Genes: NLA_RS02750 and NLA_RS05010

10. L-serine ammonia-lyase (rxn00165_c0), EC 4.2.1.13, 4.3.1.17, 4.3.1.19
   L-Serine → NH3 + Pyruvate  (cytosol)
   Genes: NLA_RS00930

11. 5,10-Methylenetetrahydrofolate:glycine hydroxymethyltransferase (rxn00692_c0), EC 2.1.2.1
   H2O + Glycine + 5-10-Methylenetetrahydrofolate ⇌ L-Serine + Tetrahydrofolate  (cytosol)
   Genes: NLA_RS04910

12. L-serine hydro-lyase [adding 1-C-(indol-3-yl)glycerol 3-phosphate; L-tryptophan and glyceraldehyde-3-phosphate-forming] (rxn01964_c0), EC 4.2.1.20
   L-Serine + Indoleglycerol phosphate → H2O + L-Tryptophan + Glyceraldehyde3-phosphate  (cytosol)
   Genes: NLA_RS07965 and NLA_RS08115

13. S-aminomethyldihydrolipoylprotein:(6S)-tetrahydrofolate aminomethyltransferase (ammonia-forming) (rxn06600_c0), EC 2.1.2.10
   Tetrahydrofolate + S-Aminomethyldihydrolipoylprotein → NH3 + 5-10-Methylenetetrahydrofolate + Dihydrolipolprotein  (cytosol)
   Genes: NLA_RS08590 and NLA_RS08585

14. dihydrolipoylprotein:NAD+ oxidoreductase (rxn06493_c0), EC 1.8.1.4
   NAD + Dihydrolipolprotein ⇌ NADH + H+ + Lipoylprotein  (cytosol)
   Genes: NLA_RS06860 or (NLA_RS03200 and NLA_RS08585) or NLA_RS08585

15. glycine:lipoylprotein oxidoreductase (decarboxylating and acceptor-aminomethylating) (rxn06377_c0), EC 1.4.4.2
   Glycine + H+ + Lipoylprotein → CO2 + S-Aminomethyldihydrolipoylprotein  (cytosol)
   Genes: NLA_RS03200

16. 3-Phosphoserine:2-oxoglutarate aminotransferase (rxn02914_c0), EC 2.6.1.52
   2-Oxoglutarate + phosphoserine ⇌ L-Glutamate + 3-Phosphonooxypyruvate  (cytosol)
   Genes: NLA_RS03425

17. 3-Phospho-D-glycerate:NAD+ 2-oxidoreductase (rxn01101_c0), EC 1.1.1.95
   NAD + 3-Phosphoglycerate → NADH + H+ + 3-Phosphonooxypyruvate  (cytosol)